100886.0 (lanl/friendlyNets): ubiquinol-8 biosynthesis (eukaryotic)
Organism: Catenibacterium mitsuokai
3 reactions.
The model file names no subsystems; reactions are grouped by the subsystem or pathway that their identifiers have in BiGG, VMH, KEGG or MetaCyc, so a group may be only a fragment of its pathway.

reaction | equation | compartment | EC | gene rule | PMID
RXN-9277 | NADPH + O2 + H+ + 3-Octaprenyl-4-hydroxybenzoate -> 3,4-dihydroxy-5-all-trans-octaprenylbenzoate + H2O + NADP | cytosol | 1.14.13.- | - | -
3-octaprenyl-4,5-dihydroxybenzoate methyltransferase | S-Adenosyl-L-methionine + 3,4-dihydroxy-5-all-trans-octaprenylbenzoate -> S-Adenosyl-homocysteine + H+ + 3-(3,7,11,15,19,23-octamethyltetracosa-2,6,10,14,18,22-hexaenyl) -4-hydroxy-5-methoxy-benzoic acid | cytosol | 2.1.1.114 | - | -
RXN-9283 | 3-(3,7,11,15,19,23-octamethyltetracosa-2,6,10,14,18,22-hexaenyl) -4-hydroxy-5-methoxy-benzoic acid + H+ -> CO2 + 2-Octaprenyl-6-methoxyphenol | cytosol | 4.1.1.- | - | -